One subsystem of SRR9206317.asm1 (Gibbons-Lab/2021_microbiome_course_data), a genome-scale metabolic model of an organism or community that the file does not name: 12 reactions and 10 genes.
The model file names no subsystems; reactions are grouped by the subsystem or pathway that their identifiers have in BiGG, VMH, KEGG or MetaCyc, so a group may be only a fragment of its pathway.

1. Glucose 6-phosphate dehydrogenase, EC 1.1.1.363, 1.1.1.49
   D-Glucose 6-phosphate + Nicotinamide adenine dinucleotide phosphate <-> 6-phospho-D-glucono-1,5-lactone + H+ + Nicotinamide adenine dinucleotide phosphate - reduced  (cytosol)

2. 6-phosphogluconolactonase, EC 3.1.1.31
   6-phospho-D-glucono-1,5-lactone + H2O -> 6-Phospho-D-gluconate + H+  (cytosol)
   Genes: k141_16_56

3. 6-phosphogluconate dehydratase, EC 4.2.1.12
   6-Phospho-D-gluconate -> 2-Dehydro-3-deoxy-D-gluconate 6-phosphate + H2O  (cytosol)
   Genes: k141_20_32

4. 2-dehydro-3-deoxy-phosphogluconate aldolase, EC 4.1.2.14, 4.1.2.55
   2-Dehydro-3-deoxy-D-gluconate 6-phosphate -> Glyceraldehyde 3-phosphate + Pyruvate  (cytosol)

5. Transaldolase, EC 2.2.1.2
   Glyceraldehyde 3-phosphate + Sedoheptulose 7-phosphate <-> D-Erythrose 4-phosphate + D-Fructose 6-phosphate  (cytosol)
   Genes: k141_37_1

6. Sedoheptulose 1,7-bisphosphate D-glyceraldehyde-3-phosphate-lyase, EC 4.1.2.13
   Sedoheptulose 1,7-bisphosphate <-> Dihydroxyacetone phosphate + D-Erythrose 4-phosphate  (cytosol)
   Genes: k141_6_135

7. Transketolase, EC 2.2.1.1
   D-Erythrose 4-phosphate + D-Xylulose 5-phosphate <-> D-Fructose 6-phosphate + Glyceraldehyde 3-phosphate  (cytosol)
   Genes: k141_52_40

8. Transketolase, EC 2.2.1.1
   Alpha-D-Ribose 5-phosphate + D-Xylulose 5-phosphate <-> Glyceraldehyde 3-phosphate + Sedoheptulose 7-phosphate  (cytosol)
   Genes: k141_52_40

9. Phosphofructokinase (s7p), EC 2.7.1.11
   ATP + Sedoheptulose 7-phosphate -> ADP + H+ + Sedoheptulose 1,7-bisphosphate  (cytosol)
   Genes: k141_0_85 or k141_22_144

10. Glucose 6 phosphate isomerase, EC 5.1.3.15, 5.3.1.9
   D-Glucose 6-phosphate <-> Beta D glucose 6 phosphate  (cytosol)
   Genes: k141_0_188

11. Ribose-5-phosphate isomerase, EC 5.3.1.6
   Alpha-D-Ribose 5-phosphate <-> D-Ribulose 5-phosphate  (cytosol)
   Genes: k141_60_86

12. Ribulose 5-phosphate 3-epimerase, EC 5.1.3.1
   D-Ribulose 5-phosphate <-> D-Xylulose 5-phosphate  (cytosol)
   Genes: k141_60_115

Subsystem: Pentose phosphate pathway